One subsystem of Gut microbiome atlas model msp_1012, a genome-scale metabolic model of Intestinimonas massiliensis (metagenomic species pangenome msp_1012): 8 reactions.
The model file names no subsystems; reactions are grouped by the subsystem or pathway that their identifiers have in BiGG, VMH, KEGG or MetaCyc, so a group may be only a fragment of its pathway.

1. UDPglucose 4-epimerase, EC 5.1.3.2
   UDP-glucose <=> UDP-galactose  (cytosol)

2. UDP-D-galactopyranose furanomutase, EC 5.4.99.9
   UDP-galactose <=> UDP-D-galacto-1,4-furanose  (cytosol)

3. D-Galactonate hydro-lyase, EC 4.2.1.6
   D-Galactonate => H2O + 2-Dehydro-3-deoxy-D-galactonate  (cytosol)

4. ATP:D-tagatose-6-phosphate 1-phosphotransferase, EC 2.7.1.11, 2.7.1.144, 2.7.1.145, 2.7.1.56
   ATP + D-Tagatose 6-phosphate => ADP + D-Tagatose 1,6-biphosphate  (cytosol)

5. D-Tagatose 1,6-bisphosphate triosephosphate lyase, EC 4.1.2.40
   D-Tagatose 1,6-biphosphate <=> Glycerone-phosphate + Glyceraldehyde3-phosphate  (cytosol)

6. ITP:D-Tagatose 6-phosphate 1-phosphotransferase, EC 2.7.1.11
   ITP + D-Tagatose 6-phosphate <=> IDP + D-Tagatose 1,6-biphosphate  (cytosol)

7. CTP:D-Tagatose 6-phosphate 1-phosphotransferase, EC 2.7.1.11
   CTP + D-Tagatose 6-phosphate => CDP + D-Tagatose 1,6-biphosphate  (cytosol)

8. UTP:D-Tagatose 6-phosphate 1-phosphotransferase, EC 2.7.1.11
   UTP + D-Tagatose 6-phosphate => UDP + D-Tagatose 1,6-biphosphate  (cytosol)

Subsystem: Galactose metabolism